De Novo Triacylglycerol Biosynthesis TG(24:1(15Z)/20:0/18:3(6Z,9Z,12Z)) (SMP0023831, PW024706)

Organism: Homo sapiens
Category: Metabolic

Reactions and transport
1. NADH + Dihydroxyacetone phosphate + Hydrogen Ion => NAD + Glycerol 3-phosphate; enzyme: Glycerol-3-phosphate dehydrogenase [NAD(+)], cytoplasmic (GPD1)
2. Nervonoyl-CoA + Glycerol 3-phosphate => Coenzyme A + LPA(24:1(15Z)/0:0); enzyme: Glycerol-3-phosphate acyltransferase 1, mitochondrial (GPAM)
3. Eicosanoyl-CoA + LPA(24:1(15Z)/0:0) => Coenzyme A + PA(24:1(15Z)/20:0); enzyme: 1-acyl-sn-glycerol-3-phosphate acyltransferase alpha (AGPAT1)
4. PA(24:1(15Z)/20:0) + Water => DG(24:1(15Z)/20:0/0:0) + Phosphate; enzyme: Phosphatidate phosphatase LPIN1 (LPIN1)
5. DG(24:1(15Z)/20:0/0:0) + gamma-Linolenoyl-CoA => Coenzyme A + TG(24:1(15Z)/20:0/18:3(6Z,9Z,12Z)); enzyme: Diacylglycerol O-acyltransferase 1 (DGAT1)

Linked pathways
Glycolysis via Dihydroxyacetone phosphate

Proteins
Glycerol-3-phosphate acyltransferase 1, mitochondrial (GPAM, Q9HCL2); Glycerol-3-phosphate dehydrogenase [NAD(+)], cytoplasmic (GPD1, P21695); 1-acyl-sn-glycerol-3-phosphate acyltransferase alpha (AGPAT1, Q99943); Diacylglycerol O-acyltransferase 1 (DGAT1, O75907); Phosphatidate phosphatase LPIN1 (LPIN1, Q14693)

Metabolites
Coenzyme A; DG(24:1(15Z)/20:0/0:0); Dihydroxyacetone phosphate; Eicosanoyl-CoA; Glycerol 3-phosphate; Hydrogen Ion; LPA(24:1(15Z)/0:0); NAD; NADH; Nervonoyl-CoA; PA(24:1(15Z)/20:0); Phosphate; TG(24:1(15Z)/20:0/18:3(6Z,9Z,12Z)); Water; gamma-Linolenoyl-CoA

Summary
A triglyceride (TG, triacylglycerol, TAG, or triacylglyceride) is an ester derived from glycerol and three fatty acids. Triglycerides are the main constituents of body fat in humans and other animals, as well as vegetable fat. They are also present in the blood to enable the bidirectional transference of adipose fat and blood glucose from the liver, and are a major component of human skin oils. (Wikipedia) De novo biosynthesis of triglycerides is also known as the phosphatidic acid pathway, and it is mainly associated with the liver and adipose tissue. All membrane-localized enzymes are coloured dark green in the image. First, dihydroxyacetone phosphate (or glycerone phosphate) from glycolysis is used by the cytosolic enzyme glycerol-3-phosphate dehydrogenase [NAD(+)] to synthesize sn-glycerol 3-phosphate. Second, the mitochondrial outer membrane enzyme glycerol-3-phosphate acyltransferase esterifies an acyl-group to the sn-1 position of sn-glycerol 3-phosphate to form 1-acyl-sn-glycerol 3-phosphate (lysophosphatidic acid or LPA). The next three steps are localized to the endoplasmic reticulum membrane. The enzyme 1-acyl-sn-glycerol-3-phosphate acyltransferase converts LPA into phosphatidic acid (1,2-diacyl-sn-glycerol 3-phosphate) by esterifying an acyl-group to the sn-2 position of the glycerol backbone. Next, magnesium-dependent phosphatidate phosphatase catalyzes the conversion of phosphatidic acid into diacylglycerol. Last, the enzyme diacylglycerol O-acyltransferase synthesizes triacylglycerol from diacylglycerol and a fatty acyl-CoA.

References
PMID 18238778, PMID 21873652, PMID 16214399, PMID 8944226, PMID 24549054, PMID 7772607, PMID 14702039, PMID 17974005